Threonine and Lysine Metabolism in an organism or community that the file does not name
Subsystem of SRR9222086.asm1 (Gibbons-Lab/2021_microbiome_course_data), a genome-scale metabolic model of an organism or community that the file does not name. It holds 16 reactions and 24 genes.
The model file names no subsystems; reactions are grouped by the subsystem or pathway that their identifiers have in BiGG, VMH, KEGG or MetaCyc, so a group may be only a fragment of its pathway.

1. Aspartate kinase (ASPK), EC 2.7.2.4
   L-Aspartate + ATP ⇌ 4-Phospho-L-aspartate + ADP  (cytosol)
   Genes: k141_47_107

2. Aspartate-semialdehyde dehydrogenase (ASAD), EC 1.2.1.11
   L-Aspartate 4-semialdehyde + NADP+ + Phosphate ⇌ 4-Phospho-L-aspartate + H+ + NADPH  (cytosol)
   Genes: k141_237_47

3. L-allo-threonine dehydrogenase (ATHRDHr), EC 1.1.1.381
   L-Allo-threonine + NADP+ ⇌ L-2-Amino-3-oxobutanoate + H+ + NADPH  (cytosol)
   Genes: k141_54_23

4. Homoserine dehydrogenase (NADPH) (HSDy), EC 1.1.1.3
   L-Homoserine + NADP+ ⇌ L-Aspartate 4-semialdehyde + H+ + NADPH  (cytosol)
   Genes: k141_162_2 or k141_47_107 or k141_79_1

5. Dihydrodipicolinate synthase (DHDPS)
   L-Aspartate 4-semialdehyde + Pyruvate → 2,3-Dihydrodipicolinate + 2 H2O + H+  (cytosol)
   Genes: k141_7_12

6. Dihydrodipicolinate reductase (NADPH) (DHDPRy), EC 1.3.1.26
   2,3-Dihydrodipicolinate + H+ + NADPH → NADP+ + 2,3,4,5-Tetrahydrodipicolinate  (cytosol)
   Genes: k141_190_22

7. Tetrahydrodipicolinate succinylase (THDPS), EC 2.3.1.117
   H2O + Succinyl-CoA + 2,3,4,5-Tetrahydrodipicolinate → CoA + N-Succinyl-2-L-amino-6-oxoheptanedioate  (cytosol)
   Genes: k141_74_45

8. Succinyldiaminopimelate transaminase (SDPTA), EC 2.6.1.17
   2-Oxoglutarate + N-Succinyl-LL-2,6-diaminoheptanedioate ⇌ L-Glutamate + N-Succinyl-2-L-amino-6-oxoheptanedioate  (cytosol)
   Genes: k141_119_5 or k141_162_1 or k141_216_32 or k141_6_22 or k141_74_44

9. Homoserine kinase (HSK), EC 2.7.1.39
   ATP + L-Homoserine → ADP + H+ + O-Phospho-L-homoserine  (cytosol)
   Genes: k141_117_17

10. Threonine synthase (THRS), EC 4.2.3.1
   H2O + O-Phospho-L-homoserine → Phosphate + L-Threonine  (cytosol)
   Genes: k141_228_16 or k141_79_2

11. Threonine aldolase (THRA), EC 4.1.2.48, 4.1.2.5
   L-Threonine → Acetaldehyde + Glycine  (cytosol)
   Genes: k141_123_23 or k141_39_12 or k141_48_2

12. Succinyl-diaminopimelate desuccinylase (SDPDS), EC 3.5.1.18
   H2O + N-Succinyl-LL-2,6-diaminoheptanedioate → LL-2,6-Diaminoheptanedioate + Succinate  (cytosol)
   Genes: k141_105_4 or k141_74_46

13. Diaminopimelate epimerase (DAPE), EC 5.1.1.7
   LL-2,6-Diaminoheptanedioate ⇌ Meso-2,6-Diaminoheptanedioate  (cytosol)
   Genes: k141_235_21

14. Diaminopimelate decarboxylase (DAPDC), EC 4.1.1.20
   Meso-2,6-Diaminoheptanedioate + H+ → CO2 + L-Lysine  (cytosol)
   Genes: k141_56_10

15. Lysine decarboxylase (LYSDC), EC 4.1.1.18
   H+ + L-Lysine → 1,5-Diaminopentane + CO2  (cytosol)
   Genes: k141_229_36

16. L-allo-Threonine Aldolase (THRA2)
   L-Allo-threonine → Acetaldehyde + Glycine  (cytosol)
   Genes: k141_123_23